Peptidoglycan biosynthesis - Geobacillus sp. Y4.1MC1
KEGG pathway gmc00550
Organism: Geobacillus sp. Y4.1MC1 (Prokaryotes > Bacteria > Bacilli > Geobacillus)
The steps and any description are KEGG's general ones. This genome's genes are matched to them by orthology.
Only part of this genome's gene assignments is listed here.
Class: Metabolism > Glycan biosynthesis and metabolism

Reactions:
* UDP-N-acetyl-alpha-D-glucosamine => UDP-N-acetyl-3-(1-carboxyvinyl)-D-glucosamine. Phosphoenolpyruvate + UDP-N-acetyl-alpha-D-glucosamine <=> UDP-N-acetyl-3-(1-carboxyvinyl)-D-glucosamine + Orthophosphate (R00660, EC 2.5.1.7). Catalysed by UDP-N-acetylglucosamine 1-carboxyvinyltransferase: GY4MC1_3679, GY4MC1_3727.
* UDP-N-acetyl-3-(1-carboxyvinyl)-D-glucosamine => UDP-N-acetylmuramate. UDP-N-acetylmuramate + NAD+ <=> UDP-N-acetyl-3-(1-carboxyvinyl)-D-glucosamine + NADH + H+ (R03191, EC 1.3.1.98). Catalysed by UDP-N-acetylmuramate dehydrogenase: GY4MC1_2776, GY4MC1_2947.
* UDP-N-acetylmuramate => UDP-N-acetylmuramoyl-L-alanine. ATP + UDP-N-acetylmuramate + L-Alanine <=> ADP + Orthophosphate + UDP-N-acetylmuramoyl-L-alanine (R03193, EC 6.3.2.8). Catalysed by UDP-N-acetylmuramate--alanine ligase: GY4MC1_0778.
* UDP-N-acetylmuramoyl-L-alanine => UDP-N-acetylmuramoyl-L-alanyl-D-glutamate. ATP + UDP-N-acetylmuramoyl-L-alanine + D-Glutamate <=> ADP + Orthophosphate + UDP-N-acetylmuramoyl-L-alanyl-D-glutamate (R02783, EC 6.3.2.9). Catalysed by UDP-N-acetylmuramoylalanine--D-glutamate ligase: GY4MC1_2778.
* UDP-N-acetylmuramoyl-L-alanyl-gamma-D-glutamyl-L-lysine + D-Alanyl-D-alanine => UDPMurNAc(oyl-L-Ala-D-gamma-Glu-L-Lys-D-Ala-D-Ala). ATP + UDP-N-acetylmuramoyl-L-alanyl-gamma-D-glutamyl-L-lysine + D-Alanyl-D-alanine <=> ADP + Orthophosphate + UDPMurNAc(oyl-L-Ala-D-gamma-Glu-L-Lys-D-Ala-D-Ala) (R04573, EC 6.3.2.10). Catalysed by UDP-N-acetylmuramoyl-tripeptide--D-alanyl-D-alanine ligase: GY4MC1_3595.
* UDPMurNAc(oyl-L-Ala-D-gamma-Glu-L-Lys-D-Ala-D-Ala) + di-trans,poly-cis-Undecaprenyl phosphate => MurAc(oyl-L-Ala-D-gamma-Glu-L-Lys-D-Ala-D-Ala)-diphospho-undecaprenol. UDPMurNAc(oyl-L-Ala-D-gamma-Glu-L-Lys-D-Ala-D-Ala) + di-trans,poly-cis-Undecaprenyl phosphate <=> UMP + MurAc(oyl-L-Ala-D-gamma-Glu-L-Lys-D-Ala-D-Ala)-diphospho-undecaprenol (R05629, EC 2.7.8.13). Catalysed by phospho-N-acetylmuramoyl-pentapeptide-transferase: GY4MC1_2779.
* MurAc(oyl-L-Ala-D-gamma-Glu-L-Lys-D-Ala-D-Ala)-diphospho-undecaprenol => Undecaprenyl-diphospho-N-acetylmuramoyl-(N-acetylglucosamine)-L-alanyl-gamma-D-glutamyl-L-lysyl-D-alanyl-D-alanine. MurAc(oyl-L-Ala-D-gamma-Glu-L-Lys-D-Ala-D-Ala)-diphospho-undecaprenol + UDP-N-acetyl-alpha-D-glucosamine <=> Undecaprenyl-diphospho-N-acetylmuramoyl-(N-acetylglucosamine)-L-alanyl-gamma-D-glutamyl-L-lysyl-D-alanyl-D-alanine + UDP (R05662, EC 2.4.1.227). Catalysed by UDP-N-acetylglucosamine--N-acetylmuramyl-(pentapeptide) pyrophosphoryl-undecaprenol N-acetylglucosamine transferase: GY4MC1_3600.
* UDP-N-acetylmuramoyl-L-alanyl-D-glutamate => UDP-N-acetylmuramoyl-L-alanyl-gamma-D-glutamyl-meso-2,6-diaminopimelate. ATP + UDP-N-acetylmuramoyl-L-alanyl-D-glutamate + meso-2,6-Diaminoheptanedioate <=> ADP + Orthophosphate + UDP-N-acetylmuramoyl-L-alanyl-gamma-D-glutamyl-meso-2,6-diaminopimelate (R02788, EC 6.3.2.13). Catalysed by UDP-N-acetylmuramoyl-L-alanyl-D-glutamate--2,6-diaminopimelate ligase: GY4MC1_2781.
* UDP-N-acetylmuramoyl-L-alanyl-gamma-D-glutamyl-meso-2,6-diaminopimelate + D-Alanyl-D-alanine => UDP-N-acetylmuramoyl-L-alanyl-D-glutamyl-6-carboxy-L-lysyl-D-alanyl-D-alanine. ATP + UDP-N-acetylmuramoyl-L-alanyl-gamma-D-glutamyl-meso-2,6-diaminopimelate + D-Alanyl-D-alanine <=> ADP + Orthophosphate + UDP-N-acetylmuramoyl-L-alanyl-D-glutamyl-6-carboxy-L-lysyl-D-alanyl-D-alanine (R04617, EC 6.3.2.10). Catalysed by UDP-N-acetylmuramoyl-tripeptide--D-alanyl-D-alanine ligase: GY4MC1_3595.
* UDP-N-acetylmuramoyl-L-alanyl-D-glutamyl-6-carboxy-L-lysyl-D-alanyl-D-alanine + di-trans,poly-cis-Undecaprenyl phosphate => Undecaprenyl-diphospho-N-acetylmuramoyl-L-alanyl-D-glutamyl-meso-2,6-diaminopimeloyl-D-alanyl-D-alanine. UDP-N-acetylmuramoyl-L-alanyl-D-glutamyl-6-carboxy-L-lysyl-D-alanyl-D-alanine + di-trans,poly-cis-Undecaprenyl phosphate <=> UMP + Undecaprenyl-diphospho-N-acetylmuramoyl-L-alanyl-D-glutamyl-meso-2,6-diaminopimeloyl-D-alanyl-D-alanine (R05630, EC 2.7.8.13). Catalysed by phospho-N-acetylmuramoyl-pentapeptide-transferase: GY4MC1_2779.
* Undecaprenyl-diphospho-N-acetylmuramoyl-L-alanyl-D-glutamyl-meso-2,6-diaminopimeloyl-D-alanyl-D-alanine => Undecaprenyl-diphospho-N-acetylmuramoyl-(N-acetylglucosamine)-L-alanyl-D-glutamyl-meso-2,6-diaminopimeloyl-D-alanyl-D-alanine. Undecaprenyl-diphospho-N-acetylmuramoyl-L-alanyl-D-glutamyl-meso-2,6-diaminopimeloyl-D-alanyl-D-alanine + UDP-N-acetyl-alpha-D-glucosamine <=> Undecaprenyl-diphospho-N-acetylmuramoyl-(N-acetylglucosamine)-L-alanyl-D-glutamyl-meso-2,6-diaminopimeloyl-D-alanyl-D-alanine + UDP (R05032, EC 2.4.1.227). Catalysed by UDP-N-acetylglucosamine--N-acetylmuramyl-(pentapeptide) pyrophosphoryl-undecaprenol N-acetylglucosamine transferase: GY4MC1_3600.
* UDP-N-acetyl-3-(1-carboxyvinyl)-D-glucosamine => UDP-N-acetylmuramate. UDP-N-acetylmuramate + NADP+ <=> UDP-N-acetyl-3-(1-carboxyvinyl)-D-glucosamine + NADPH + H+ (R03192, EC 1.3.1.98). Catalysed by UDP-N-acetylmuramate dehydrogenase: GY4MC1_2776, GY4MC1_2947.
* D-Alanine <=> D-Alanyl-D-alanine. ATP + 2 D-Alanine <=> ADP + Orthophosphate + D-Alanyl-D-alanine (R01150, EC 6.3.2.4). Catalysed by D-alanine-D-alanine ligase: GY4MC1_3596.
* di-trans,poly-cis-Undecaprenol => di-trans,poly-cis-Undecaprenyl phosphate. ATP + di-trans,poly-cis-Undecaprenol <=> ADP + di-trans,poly-cis-Undecaprenyl phosphate (R05626, EC 2.7.1.66). Catalysed by undecaprenol kinase: GY4MC1_1075.
* trans,trans-Farnesyl diphosphate => di-trans,poly-cis-Undecaprenyl diphosphate. trans,trans-Farnesyl diphosphate + 8 Isopentenyl diphosphate <=> di-trans,poly-cis-Undecaprenyl diphosphate + 8 Diphosphate (R06447, EC 2.5.1.31). Catalysed by undecaprenyl diphosphate synthase: GY4MC1_2654.
* di-trans,poly-cis-Undecaprenyl diphosphate => di-trans,poly-cis-Undecaprenyl phosphate. di-trans,poly-cis-Undecaprenyl diphosphate + H2O <=> di-trans,poly-cis-Undecaprenyl phosphate + Orthophosphate (R05627, EC 3.6.1.27). Catalysed by undecaprenyl-diphosphatase: GY4MC1_1032, GY4MC1_3633.

Other genes on the map:
* GY4MC1_2777: stage V sporulation protein E [K03588; EC 2.4.99.28]
* GY4MC1_2818: cell cycle protein [K03588; EC 2.4.99.28]
* GY4MC1_1393: penicillin-binding protein, 1A family [K05366; EC 2.4.99.28, 3.4.16.4]
* GY4MC1_3016: cell cycle protein [K05837; EC 2.4.99.28]
* GY4MC1_0010: peptidase S11 D-alanyl-D-alanine carboxypeptidase 1 [K07258; EC 3.4.16.4]
* GY4MC1_1246: Serine-type D-Ala-D-Ala carboxypeptidase [K07258; EC 3.4.16.4]
* GY4MC1_1272: peptidase S11 D-alanyl-D-alanine carboxypeptidase 1 [K07258; EC 3.4.16.4]
* GY4MC1_1677: peptidase M15B and M15C DD-carboxypeptidase VanY\/endolysin [K07260; EC 3.4.17.14]
* GY4MC1_2782: stage V sporulation protein D [K08384]
* GY4MC1_2783: Peptidoglycan glycosyltransferase [K08724]
* GY4MC1_3747: penicillin-binding protein, 1A family [K21464; EC 2.4.99.28, 3.4.16.4]
